De Novo Triacylglycerol Biosynthesis TG(18:4(6Z,9Z,12Z,15Z)/22:1(13Z)/22:5(7Z,10Z,13Z,16Z,19Z)) (SMP0025836, PW026711)

Organism: Homo sapiens
Category: Metabolic

Description:
A triglyceride (TG, triacylglycerol, TAG, or triacylglyceride) is an ester derived from glycerol and three fatty acids. Triglycerides are the main constituents of body fat in humans and other animals, as well as vegetable fat. They are also present in the blood to enable the bidirectional transference of adipose fat and blood glucose from the liver, and are a major component of human skin oils. (Wikipedia) De novo biosynthesis of triglycerides is also known as the phosphatidic acid pathway, and it is mainly associated with the liver and adipose tissue. All membrane-localized enzymes are coloured dark green in the image. First, dihydroxyacetone phosphate (or glycerone phosphate) from glycolysis is used by the cytosolic enzyme glycerol-3-phosphate dehydrogenase [NAD(+)] to synthesize sn-glycerol 3-phosphate. Second, the mitochondrial outer membrane enzyme glycerol-3-phosphate acyltransferase esterifies an acyl-group to the sn-1 position of sn-glycerol 3-phosphate to form 1-acyl-sn-glycerol 3-phosphate (lysophosphatidic acid or LPA). The next three steps are localized to the endoplasmic reticulum membrane. The enzyme 1-acyl-sn-glycerol-3-phosphate acyltransferase converts LPA into phosphatidic acid (1,2-diacyl-sn-glycerol 3-phosphate) by esterifying an acyl-group to the sn-2 position of the glycerol backbone. Next, magnesium-dependent phosphatidate phosphatase catalyzes the conversion of phosphatidic acid into diacylglycerol. Last, the enzyme diacylglycerol O-acyltransferase synthesizes triacylglycerol from diacylglycerol and a fatty acyl-CoA.

Reactions:
1. NADH + Dihydroxyacetone phosphate + Hydrogen Ion => NAD + Glycerol 3-phosphate; enzyme: Glycerol-3-phosphate dehydrogenase [NAD(+)], cytoplasmic (GPD1)
2. Glycerol 3-phosphate + Stearidonoyl-CoA => Coenzyme A + LPA(18:4(6Z,9Z,12Z,15Z)/0:0); enzyme: Glycerol-3-phosphate acyltransferase 1, mitochondrial (GPAM)
3. LPA(18:4(6Z,9Z,12Z,15Z)/0:0) + Erucoyl-CoA => Coenzyme A + PA(18:4(6Z,9Z,12Z,15Z)/22:1(13Z)); enzyme: 1-acyl-sn-glycerol-3-phosphate acyltransferase alpha (AGPAT1)
4. PA(18:4(6Z,9Z,12Z,15Z)/22:1(13Z)) + Water => DG(18:4(6Z,9Z,12Z,15Z)/22:1(13Z)/0:0) + Phosphate; enzyme: Phosphatidate phosphatase LPIN1 (LPIN1)
5. DG(18:4(6Z,9Z,12Z,15Z)/22:1(13Z)/0:0) + Clupanodonoyl-CoA => Coenzyme A + TG(18:4(6Z,9Z,12Z,15Z)/22:1(13Z)/22:5(7Z,10Z,13Z,16Z,19Z)); enzyme: Diacylglycerol O-acyltransferase 1 (DGAT1)

Linked pathways:
Glycolysis via Dihydroxyacetone phosphate

Proteins:
Glycerol-3-phosphate acyltransferase 1, mitochondrial (GPAM, Q9HCL2); Glycerol-3-phosphate dehydrogenase [NAD(+)], cytoplasmic (GPD1, P21695); 1-acyl-sn-glycerol-3-phosphate acyltransferase alpha (AGPAT1, Q99943); Diacylglycerol O-acyltransferase 1 (DGAT1, O75907); Phosphatidate phosphatase LPIN1 (LPIN1, Q14693)

Metabolites:
Clupanodonoyl-CoA; Coenzyme A; DG(18:4(6Z,9Z,12Z,15Z)/22:1(13Z)/0:0); Dihydroxyacetone phosphate; Erucoyl-CoA; Glycerol 3-phosphate; Hydrogen Ion; LPA(18:4(6Z,9Z,12Z,15Z)/0:0); NAD; NADH; PA(18:4(6Z,9Z,12Z,15Z)/22:1(13Z)); Phosphate; Stearidonoyl-CoA; TG(18:4(6Z,9Z,12Z,15Z)/22:1(13Z)/22:5(7Z,10Z,13Z,16Z,19Z)); Water

References:
PMID 18238778, PMID 21873652, PMID 16214399, PMID 8944226, PMID 24549054, PMID 7772607, PMID 14702039, PMID 17974005